One subsystem of metaCyc (sthiele/pyasp), a genome-scale metabolic model of an organism or community that the file does not name: 3 reactions.
The model file names no subsystems; reactions are grouped by the subsystem or pathway that their identifiers have in BiGG, VMH, KEGG or MetaCyc, so a group may be only a fragment of its pathway.

1. RXN-11375
   a ceramide: C4H7NO3R1R2 + H2O: H2O <-> a sphingoid base: C3H8NO2R + a fatty acid: C4H6O2R  (CCO-CYTOSOL)

2. ATP:sphinganine 1-phosphotransferase
   a sphingoid base: C3H8NO2R + ATP: C10H13N5O13P3 <-> a sphingoid 1-phosphate: C3H9NO5RP + ADP: C10H12N5O10P2  (CCO-CYTOSOL)

3. RXN-11377
   a sphingoid 1-phosphate: C3H9NO5RP <-> phosphoryl-ethanolamine: C2H7NO4P + an aldehyde: CHOR  (CCO-CYTOSOL)

Subsystem: ceramide degradation